Reactions with no subsystem in Lactobacillus kefiranofaciens subsp. kefirgranum DSM 10550 = JCM 8572 (part 2 of 2)
Subsystem of Lactobacillus kefiranofaciens subsp. kefirgranum DSM 10550 = JCM 8572 (Tjmoutinho/Lactobacillus), a genome-scale metabolic model of Lactobacillus kefiranofaciens subsp. kefirgranum DSM 10550 = JCM 8572. It holds 277 reactions and 196 genes.

- 10-methyl-3-hydroxy-dodecanoyl-ACP → H2O + 10-methyl-trans-dodec-2-enoyl-ACP in the cytosol. 10-methyl-3-hydroxy-dodecanoyl-ACP hydro-lyase (EC 4.2.1.0), no gene assigned.
- NADH + H+ + 10-methyl-trans-dodec-2-enoyl-ACP → NAD + 10-methyl-dodecanoyl-ACP in the cytosol. 10-methyl-trans-dodec-2-enoyl-ACP:NAD+ oxidoreductase (A-specific) (EC 1.3.1.0), encoded by 1423828_._4_._peg_._2208.
- Malonyl-acyl-carrierprotein- + 10-methyl-dodecanoyl-ACP → CO2 + ACP + 12-methyl-3-oxo-tetra-decanoyl-ACP in the cytosol. 10-methyl-dodecanoyl-ACP:malonyl-[acyl-carrier-protein] C-acyltransferase (decarboxylating) (EC 2.3.1.0), encoded by 1423828_._4_._peg_._1952 and 1423828_._4_._peg_._1956.
- NADPH + H+ + 12-methyl-3-oxo-tetra-decanoyl-ACP → NADP + 12-methyl-3-hydroxy-tetra-decanoyl-ACP in the cytosol. 12-methyl-3-oxo-tetra-decanoyl-ACP:NADP+ oxidoreductase (EC 1.1.1.0), no gene assigned.
- 12-methyl-3-hydroxy-tetra-decanoyl-ACP → H2O + 12-methyl-trans-tetra-dec-2-enoyl-ACP in the cytosol. 12-methyl-3-hydroxy-tetra-decanoyl-ACP hydro-lyase (EC 4.2.1.0), no gene assigned.
- NADH + H+ + 12-methyl-trans-tetra-dec-2-enoyl-ACP → NAD + 12-methyl-tetra-decanoyl-ACP in the cytosol. 12-methyl-trans-tetra-dec-2-enoyl-ACP:NAD+ oxidoreductase (A-specific) (EC 1.3.1.0), encoded by 1423828_._4_._peg_._2208.
- Malonyl-acyl-carrierprotein- + 12-methyl-tetra-decanoyl-ACP → CO2 + ACP + 14-methyl-3-oxo-hexa-decanoyl-ACP in the cytosol. 12-methyl-tetra-decanoyl-ACP:malonyl-[acyl-carrier-protein] C-acyltransferase (decarboxylating) (EC 2.3.1.0), encoded by 1423828_._4_._peg_._1952 and 1423828_._4_._peg_._1956.
- NADPH + H+ + 14-methyl-3-oxo-hexa-decanoyl-ACP → NADP + 14-methyl-3-hydroxy-hexa-decanoyl-ACP in the cytosol. 14-methyl-3-oxo-hexa-decanoyl-ACP:NADP+ oxidoreductase (EC 1.1.1.0), no gene assigned.
- 14-methyl-3-hydroxy-hexa-decanoyl-ACP → H2O + 14-methyl-trans-hexa-dec-2-enoyl-ACP in the cytosol. 14-methyl-3-hydroxy-hexa-decanoyl-ACP hydro-lyase (EC 4.2.1.0), no gene assigned.
- NADH + H+ + 14-methyl-trans-hexa-dec-2-enoyl-ACP → NAD + 14-methyl-hexa-decanoyl-ACP in the cytosol. 14-methyl-trans-hexa-dec-2-enoyl-ACP:NAD+ oxidoreductase (A-specific) (EC 1.3.1.0), encoded by 1423828_._4_._peg_._2208.
- → DNA replication in the cytosol. DNA replication, encoded by (1423828_._4_._peg_._1702 or 1423828_._4_._peg_._197) and (1423828_._4_._peg_._1716 or 1423828_._4_._peg_._758) and 1423828_._4_._peg_._1013 and 1423828_._4_._peg_._1019 and 1423828_._4_._peg_._1224 and 1423828_._4_._peg_._1225 and 1423828_._4_._peg_._1321 and 1423828_._4_._peg_._1322 and 1423828_._4_._peg_._1325 and 1423828_._4_._peg_._1326 and 1423828_._4_._peg_._1328 and 1423828_._4_._peg_._1582 and 1423828_._4_._peg_._16 and 1423828_._4_._peg_._1708 and 1423828_._4_._peg_._1709 and 1423828_._4_._peg_._1727 and 1423828_._4_._peg_._2057 and 1423828_._4_._peg_._677 and 1423828_._4_._peg_._882.
- ATP + H+ + ribose-5-phosphate ⇌ ADP + Ribose 1,5-bisphosphate in the cytosol. ATP:D-ribose-5-phosphate 1-phosphotransferase (EC 2.7.1.18), encoded by 1423828_._4_._peg_._365.
- CTP + 1,2-diisohexadecanoyl-sn-glycerol 3-phosphate ⇌ PPi + H+ + CDP-1,2-diisohexadecanoylglycerol in the cytosol. isohexadecanoyl-phosphatidate cytidylyltransferase (EC 2.7.7.41), encoded by 1423828_._4_._peg_._46.
- CMP-N-acetylneuraminate + GT1a ⇌ CMP + H+ + GQ1 in the cytosol. rxn03463 (EC 2.4.99.8), encoded by 1423828_._4_._peg_._671.
- Neu5Ac + GT1b ⇌ H2O + GQ1 in the cytosol. Acylneuraminyl hydrolase (EC 3.2.1.18), encoded by 1423828_._4_._peg_._1634 or 1423828_._4_._peg_._1812.
- H2O + LACT ⇌ D-Glucose + Galactose in the cytosol. Lactose galactohydrolase (EC 3.2.1.108, 3.2.1.23), encoded by 1423828_._4_._peg_._774 or 1423828_._4_._peg_._777 or 1423828_._4_._peg_._773 or 1423828_._4_._peg_._777.
- H2O + Maltopentaose ⇌ D-Glucose + Maltotetraose in the cytosol. Maltodextrin glucosidase (maltopentaose), encoded by 1423828_._4_._peg_._1997.
- H2O + Maltohexaose ⇌ D-Glucose + Maltopentaose in the cytosol. Maltodextrin glucosidase (maltohexaose), encoded by 1423828_._4_._peg_._1997.
- H2O + Maltotetraose ⇌ D-Glucose + Amylotriose in the cytosol. Maltodextrin glucosidase (maltotetraose), encoded by 1423828_._4_._peg_._1997.
- D-Glucose ⇌ D-Fructose in the cytosol. D-glucose aldose-ketose-isomerase (EC 5.3.1.5), encoded by 1423828_._4_._peg_._350.
- ATP + D-Fructose ⇌ ADP + H+ + D-fructose-6-phosphate in the cytosol. ATP:D-fructose 6-phosphotransferase (EC 2.7.1.1, 2.7.1.4), encoded by 1423828_._4_._peg_._1337.
- ITP + D-fructose-6-phosphate ⇌ H+ + IDP + D-fructose-1,6-bisphosphate in the cytosol. ITP:D-fructose-6-phosphate 1-phosphotransferase (EC 2.7.1.11), encoded by 1423828_._4_._peg_._2137 or 1423828_._4_._peg_._2138.
- UTP + D-fructose-6-phosphate ⇌ UDP + H+ + D-fructose-1,6-bisphosphate in the cytosol. UTP:D-fructose-6-phosphate 1-phosphotransferase (EC 2.7.1.11), encoded by 1423828_._4_._peg_._2137 or 1423828_._4_._peg_._2138.
- ADP + D-fructose-6-phosphate ⇌ AMP + 2 H+ + D-fructose-1,6-bisphosphate in the cytosol. ADP:D-fructose-6-phosphate 1-phosphotransferase (EC 2.7.1.146), encoded by 1423828_._4_._peg_._1481.
- CTP + D-fructose-6-phosphate ⇌ H+ + CDP + D-fructose-1,6-bisphosphate in the cytosol. CTP:D-fructose-6-phosphate 1-phosphotransferase (EC 2.7.1.11), encoded by 1423828_._4_._peg_._2137 or 1423828_._4_._peg_._2138.
- D-mannose-6-phosphate ⇌ D-fructose-6-phosphate in the cytosol. D-mannose-6-phosphate aldose-ketose-isomerase (EC 5.3.1.8), encoded by 1423828_._4_._peg_._344.
- D-glucose-6-phosphate ⇌ D-fructose-6-phosphate in the cytosol. D-glucose-6-phosphate aldose-ketose-isomerase (EC 5.3.1.9), encoded by 1423828_._4_._peg_._350.
- H2O + Maltoheptaose ⇌ D-Glucose + Maltohexaose in the cytosol. Maltodextrin glucosidase (maltoheptaose), encoded by 1423828_._4_._peg_._1997.
- H2O + alpha-Methyl-D-glucoside ⇌ D-Glucose + Methanol in the cytosol. beta-glucosidase (methyl-alpha-D-glucoside) (EC 3.2.1.21), encoded by 1423828_._4_._peg_._1634 or 1423828_._4_._peg_._1812.
- H2O + beta-Methylglucoside ⇌ D-Glucose + Methanol in the cytosol. beta-glucosidase (EC 3.2.1.21), encoded by 1423828_._4_._peg_._1634 or 1423828_._4_._peg_._1812.
- H2O + GA1 ⇌ Galactose + GA2 in the cytosol. Gal-beta1->3GalNAc-beta1->4Gal-beta1->4Glc-beta1->1'Cer galactohydrolase (EC 3.2.1.23), encoded by 1423828_._4_._peg_._777.
- H2O + GM2 ⇌ Neu5Ac + GA2 in the cytosol. rxn06752 (EC 3.2.1.18), encoded by 1423828_._4_._peg_._1634 or 1423828_._4_._peg_._1812.
- Neu5Ac + LacCer ⇌ H2O + GM3 in the cytosol. rxn06394 (EC 3.2.1.18), encoded by 1423828_._4_._peg_._1634 or 1423828_._4_._peg_._1812.
- H2O + GT1b ⇌ Neu5Ac + GD1b in the cytosol. rxn03467 (EC 3.2.1.18), encoded by 1423828_._4_._peg_._1634 or 1423828_._4_._peg_._1812.
- Neu5Ac + GM1 ⇌ H2O + GD1a in the cytosol. rxn06760 (EC 3.2.1.18), encoded by 1423828_._4_._peg_._1634 or 1423828_._4_._peg_._1812.
- CMP-N-acetylneuraminate + GD1a ⇌ CMP + H+ + GT1b in the cytosol. rxn03185 (EC 2.4.99.8), encoded by 1423828_._4_._peg_._671.
- CMP-N-acetylneuraminate + GM1 ⇌ CMP + H+ + GD1b in the cytosol. rxn06759 (EC 2.4.99.8), encoded by 1423828_._4_._peg_._671.
- ATP + Nucleoside phosphate ⇌ ADP + NDP in the cytosol. ATP:nucleoside-phosphate phosphotransferase (EC 2.7.4.4), encoded by 1423828_._4_._peg_._675.
- CTP + 1,2-ditetradec-7-enoyl-sn-glycerol 3-phosphate ⇌ PPi + H+ + CDP-1,2-ditetradec-7-enoylglycerol in the cytosol. CDP-diacylglycerol synthetase (n-C14:1) (EC 2.7.7.41), encoded by 1423828_._4_._peg_._46.
- H2S2O3 + O-Acetyl-L-serine + trdrd → Acetate + H+ + Sulfite + L-Cysteine + trdox in the cytosol. O3-acetyl-L-serine:thiosulfate 2-amino-2-carboxyethyltransferase (reducing, L-cysteine-forming) (EC 2.5.1.47, 2.5.1.49), encoded by 1423828_._4_._peg_._69.
- Citrate ⇌ Acetate + Oxaloacetate in the cytosol. citrate oxaloacetate-lyase (forming acetate from the pro-S carboxymethyl group of citrate) (EC 4.1.3.6), encoded by 1423828_._4_._peg_._1668 or 1423828_._4_._peg_._1669 or 1423828_._4_._peg_._1667.
- NADH + H+ + Menaquinone 8 → NAD + Menaquinol 8 in the cytosol. NADH dehydrogenase (menaquinone-8 & 0 protons) (EC 1.6.5.3), encoded by 1423828_._4_._peg_._1295 or 1423828_._4_._peg_._1934.
- NADH + H+ + 2-Demethylmenaquinone 8 → NAD + 2-Demethylmenaquinol 8 in the cytosol. quinone reductase (EC 1.6.5.2, 1.6.5.3), encoded by 1423828_._4_._peg_._1295 or 1423828_._4_._peg_._1934.
- NAD + (R)-Mandelate ⇌ NADH + H+ + Benzoylformate in the cytosol. rxn02687 (EC 1.1.1.379, 1.2.1.-), encoded by 1423828_._4_._peg_._1601.
- H+ + 2-Aryl-2-methylmalonate ⇌ CO2 + 2-Arylpropionate in the cytosol. 2-Aryl-2-methylmalonate carboxy-lyase (EC 4.1.1.76), encoded by 1423828_._4_._peg_._1000 or 1423828_._4_._peg_._1001.
- ATP + Volemulose ⇌ ADP + Sedoheptulose 1-phosphate in the cytosol. ATP:sedoheptulose 1-phosphotransferase (EC 2.7.1.3), encoded by 1423828_._4_._peg_._217.
- NADH + 2 H+ + Riboflavin ⇌ NAD + Reduced riboflavin in the cytosol. reduced-riboflavin:NAD+ oxidoreductase (EC 1.5.1.30, 1.5.1.41), encoded by 1423828_._4_._peg_._668.
- NAD + TTP ⇌ NADP + H+ + dTDP in the cytosol. NAD kinase (dTTP) (EC 2.7.1.23), encoded by 1423828_._4_._peg_._1427.
- H2O + gly-pro-L → Glycine + L-Proline in the cytosol. methionyl aminopeptidase, encoded by 1423828_._4_._peg_._1453 or 1423828_._4_._peg_._664.
- CTP + 1,2-diisotetradecanoyl-sn-glycerol 3-phosphate ⇌ PPi + H+ + CDP-1,2-diisotetradecanoylglycerol in the cytosol. isotetradecanoyl-phosphatidate cytidylyltransferase (EC 2.7.7.41), encoded by 1423828_._4_._peg_._46.
- L-Lactate + Ubiquinone-8 → Pyruvate + Ubiquinol-8 in the cytosol. lactate oxidation (EC 1.1.2.3), encoded by 1423828_._4_._peg_._1121 or 1423828_._4_._peg_._1658 or 1423828_._4_._peg_._2082.
- H2O + H+ + Biuret ⇌ CO2 + NH3 + Urea in the cytosol. Biuret amidohydrolase (EC 3.5.1.84), encoded by 1423828_._4_._peg_._1573 or 1423828_._4_._peg_._2169.
- NADH + H+ + 14-methyl-trans-pentadec-2-enoyl-ACP → NAD + 14-methyl-pentadecanoyl-ACP in the cytosol. 14-methyl-trans-pentadec-2-enoyl-ACP:NAD+ oxidoreductase (A-specific) (EC 1.3.1.0), encoded by 1423828_._4_._peg_._2208.
- ATP + NH3 + Undecaprenyl-diphospho-N-acetylmuramoyl-(N-acetylglucosamine)-L-alanyl-D-glutamyl-L-lysyl-D-alanyl-D-alanine → ADP + Phosphate + H+ + Undecaprenyl-diphospho-N-acetylmuramoyl-(N-acetylglucosamine)-L-alanyl-D-glutaminyl-L-lysyl-D-alanyl-D-alanine in the cytosol. Undecaprenyl-diphospho-N-acetylmuramoyl-(N-acetylglucosamine)- (EC 6.3.1.2), encoded by 1423828_._4_._peg_._2095.
- NADH + H+ + 10-methyl-trans-undec-2-enoyl-ACP → NAD + 10-methyl-undecanoyl-ACP in the cytosol. 10-methyl-trans-undec-2-enoyl-ACP:NAD+ oxidoreductase (A-specific) (EC 1.3.1.0), encoded by 1423828_._4_._peg_._2208.
- Malonyl-acyl-carrierprotein- + 10-methyl-undecanoyl-ACP → CO2 + ACP + 12-methyl-3-oxo-tridecanoyl-ACP in the cytosol. 10-methyl-undecanoyl-ACP:malonyl-[acyl-carrier-protein] C-acyltransferase (decarboxylating) (EC 2.3.1.0), encoded by 1423828_._4_._peg_._1952 and 1423828_._4_._peg_._1956.
- NADH + H+ + 6-methyl-trans-hept-2-enoyl-ACP → NAD + 6-methyl-heptanoyl-ACP in the cytosol. 6-methyl-trans-hept-2-enoyl-ACP:NAD+ oxidoreductase (A-specific) (EC 1.3.1.0), encoded by 1423828_._4_._peg_._2208.
- Malonyl-acyl-carrierprotein- + 6-methyl-heptanoyl-ACP → CO2 + ACP + 8-methyl-3-oxo-nonanoyl-ACP in the cytosol. 6-methyl-heptanoyl-ACP:malonyl-[acyl-carrier-protein] C-acyltransferase (decarboxylating) (EC 2.3.1.0), encoded by 1423828_._4_._peg_._1952 and 1423828_._4_._peg_._1956.
- H+ + dATP + GMP ⇌ GDP + dADP in the cytosol. guanylate kinase (GMP:dATP), encoded by 1423828_._4_._peg_._675.
- NAD + 5beta-Cholestane-3alpha,7alpha,26-triol ⇌ NADH + H+ + 3alpha,7alpha-Dihydroxy-5beta-cholestan-26-al in the cytosol. rxn03282 (EC 1.1.1.1), encoded by 1423828_._4_._peg_._1297 or 1423828_._4_._peg_._1611 or 1423828_._4_._peg_._1890 or 1423828_._4_._peg_._1977.
- H2O + Brachiose → 2 D-Glucose in the cytosol. Isomaltose 6-alpha-D-glucanohydrolase (EC 3.2.1.10), encoded by 1423828_._4_._peg_._1997.
- → RNA transcription in the cytosol. RNA transcription, encoded by 1423828_._4_._peg_._105 and 1423828_._4_._peg_._1075 and 1423828_._4_._peg_._1107 and 1423828_._4_._peg_._1108 and 1423828_._4_._peg_._1319 and 1423828_._4_._peg_._15 and 1423828_._4_._peg_._2134 and 1423828_._4_._peg_._2135 and 1423828_._4_._peg_._51.
- CTP + 1,2-didodecanoyl-sn-glycerol 3-phosphate ⇌ PPi + H+ + CDP-1,2-didodecanoylglycerol in the cytosol. CDP-diacylglycerol synthetase (n-C12:0) (EC 2.7.7.41), encoded by 1423828_._4_._peg_._46.
- alpha-D-Hexose 1-phosphate ⇌ alpha-D-Hexose 6-phosphate in the cytosol. alpha-D-Hexose 1-phosphate 1,6-phosphomutase (EC 5.4.2.2), encoded by 1423828_._4_._peg_._2000.
- H2O + Ala-Leu → L-Alanine + L-Leucine in the cytosol. aminopeptidase (EC 3.4.13.18), encoded by 1423828_._4_._peg_._1453 or 1423828_._4_._peg_._664.
- 24 CDPglycerol + Diglucosyl-1,2 diisotetradecanoylglycerol ⇌ 24 CMP + 24 H+ + Isotetradecanoyllipoteichoic acid (n=24), linked, unsubstituted in the cytosol. isotetradecanoyl-lipoteichoic acid synthesis (n=24), linked, unsubstituted (EC 2.7.8.12), encoded by 1423828_._4_._peg_._887.
- 24 ATP + 24 D-Alanine + Isotetradecanoyllipoteichoic acid (n=24), linked, unsubstituted → 24 PPi + 24 AMP + 48 H+ + Isotetradecanoyllipoteichoic acid (n=24), linked, D-alanine substituted in the cytosol. isotetradecanoyl-lipoteichoic acid synthesis (n=24), unlinked, D-alanine substituted, encoded by 1423828_._4_._peg_._2188.
- 24 UDP-glucose + Isotetradecanoyllipoteichoic acid (n=24), linked, unsubstituted ⇌ 24 UDP + Isotetradecanoyllipoteichoic acid (n=24), linked, glucose substituted in the cytosol. isotetradecanoyl-lipoteichoic acid synthesis (n=24), linked, glucose substituted (EC 2.4.1.52), encoded by 1423828_._4_._peg_._892.
- NAD + Secondary alcohol ⇌ NADH + H+ + Ketone in the cytosol. Secondary_alcohol:NAD+ oxidoreductase (EC 1.1.1.1), encoded by 1423828_._4_._peg_._1297 or 1423828_._4_._peg_._1611 or 1423828_._4_._peg_._1890 or 1423828_._4_._peg_._1977.
- → Protein biosynthesis in the cytosol. Protein biosynthesis, encoded by (1423828_._4_._peg_._1039 or 1423828_._4_._peg_._2088) and 1423828_._4_._peg_._102 and 1423828_._4_._peg_._1026 and 1423828_._4_._peg_._103 and 1423828_._4_._peg_._1035 and 1423828_._4_._peg_._1047 and 1423828_._4_._peg_._1048 and 1423828_._4_._peg_._1068 and 1423828_._4_._peg_._1069 and 1423828_._4_._peg_._1074 and 1423828_._4_._peg_._1076 and 1423828_._4_._peg_._1077 and 1423828_._4_._peg_._1078 and 1423828_._4_._peg_._1082 and 1423828_._4_._peg_._1083 and 1423828_._4_._peg_._1084 and 1423828_._4_._peg_._1085 and 1423828_._4_._peg_._1086 and 1423828_._4_._peg_._1087 and 1423828_._4_._peg_._1088 and 1423828_._4_._peg_._1089 and 1423828_._4_._peg_._1090 and 1423828_._4_._peg_._1091 and 1423828_._4_._peg_._1092 and 1423828_._4_._peg_._1093 and 1423828_._4_._peg_._1094 and 1423828_._4_._peg_._1095 and 1423828_._4_._peg_._1096 and 1423828_._4_._peg_._1097 and 1423828_._4_._peg_._1098 and 1423828_._4_._peg_._1099 and 1423828_._4_._peg_._1100 and 1423828_._4_._peg_._1101 and 1423828_._4_._peg_._1102 and 1423828_._4_._peg_._1104 and 1423828_._4_._peg_._1105 and 1423828_._4_._peg_._1111 and 1423828_._4_._peg_._1115 and 1423828_._4_._peg_._1127 and 1423828_._4_._peg_._1187 and 1423828_._4_._peg_._1320 and 1423828_._4_._peg_._1327 and 1423828_._4_._peg_._1329 and 1423828_._4_._peg_._1331 and 1423828_._4_._peg_._1536 and 1423828_._4_._peg_._1559 and 1423828_._4_._peg_._1583 and 1423828_._4_._peg_._1584 and 1423828_._4_._peg_._1683 and 1423828_._4_._peg_._1684 and 1423828_._4_._peg_._1699 and 1423828_._4_._peg_._177 and 1423828_._4_._peg_._1932 and 1423828_._4_._peg_._2058 and 1423828_._4_._peg_._2062 and 1423828_._4_._peg_._2063 and 1423828_._4_._peg_._2079 and 1423828_._4_._peg_._2080 and 1423828_._4_._peg_._25 and 1423828_._4_._peg_._28 and 1423828_._4_._peg_._402 and 1423828_._4_._peg_._41 and 1423828_._4_._peg_._662 and 1423828_._4_._peg_._663 and 1423828_._4_._peg_._678 and 1423828_._4_._peg_._686 and 1423828_._4_._peg_._741 and 1423828_._4_._peg_._838 and 1423828_._4_._peg_._855 and 1423828_._4_._peg_._860 and 1423828_._4_._peg_._877 and 1423828_._4_._peg_._878 and 1423828_._4_._peg_._879 and 1423828_._4_._peg_._95 and 1423828_._4_._peg_._965.
- CTP + 1,2-dihexadec-9-enoyl-sn-glycerol 3-phosphate ⇌ PPi + H+ + CDP-1,2-dihexadec-9-enoylglycerol in the cytosol. CDP-diacylglycerol synthetase (n-C16:1) (EC 2.7.7.41), encoded by 1423828_._4_._peg_._46.
- CTP + 1,2-dianteisopentadecanoyl-sn-glycerol 3-phosphate ⇌ PPi + H+ + CDP-1,2-dianteisopentadecanoylglycerol in the cytosol. anteisopentadecanoyl-phosphatidate cytidylyltransferase (EC 2.7.7.41), encoded by 1423828_._4_._peg_._46.
- 5 H2O + Dextrin → 6 D-Glucose in the cytosol. Maltodextrin glucosidase (dextrin), encoded by 1423828_._4_._peg_._1997.
- UDP-glucosamine ⇌ UDP-galactosamine in the cytosol. UDPglucosamine 4-epimerase (EC 5.1.3.16), encoded by 1423828_._4_._peg_._772.
- H2O + Arbutin-6P ⇌ D-glucose-6-phosphate + Quinol in the cytosol. Arbutin 6-phosphate glucohydrolase (EC 3.2.1.86), encoded by 1423828_._4_._peg_._1612 or 1423828_._4_._peg_._1620 or 1423828_._4_._peg_._1629 or 1423828_._4_._peg_._1634 or 1423828_._4_._peg_._1812 or 1423828_._4_._peg_._2213 or 1423828_._4_._peg_._330.
- H2O + Salicin-6P → D-glucose-6-phosphate + Saligenin in the cytosol. 6-phospho-beta-glucosidase, encoded by 1423828_._4_._peg_._1612 or 1423828_._4_._peg_._1620 or 1423828_._4_._peg_._1629 or 1423828_._4_._peg_._1634 or 1423828_._4_._peg_._1812 or 1423828_._4_._peg_._2213 or 1423828_._4_._peg_._330.
- ATP + Phycite ⇌ ADP + D-Erythritol 4-phosphate in the cytosol. ATP:erythritol 4-phosphotransferase (EC 2.7.1.27), encoded by 1423828_._4_._peg_._1993.
- hexadecanoyl-acp + Malonyl-acyl-carrierprotein- → CO2 + ACP + 3-Oxooctodecanoyl-ACP in the cytosol. 3-Oxooctodecanoyl-ACP:malonyl-[acyl-carrier-protein] C-acyltransferase (decarboxylating) (EC 2.3.1.0), encoded by 1423828_._4_._peg_._1952 and 1423828_._4_._peg_._1956.
- H2O + 5-Hydroxyisourate → CO2 + H+ + (R)-Allantoin in the cytosol. rxn04132, no gene assigned.
- L-Lactate + Menaquinone 8 → Pyruvate + Menaquinol 8 in the cytosol. L-Lactate dehydrogenase (menaquinone) (EC 1.1.2.3), encoded by 1423828_._4_._peg_._1121 or 1423828_._4_._peg_._1658 or 1423828_._4_._peg_._2082.
- 24 CDPglycerol + Diglucosyl-1,2 dianteisopentadecanoylglycerol ⇌ 24 CMP + 24 H+ + Anteisopentadecanoyllipoteichoic acid (n=24), linked, unsubstituted in the cytosol. anteisopentadecanoyl-lipoteichoic acid synthesis (n=24), linked, unsubstituted (EC 2.7.8.12), encoded by 1423828_._4_._peg_._887.
- 24 UDP-glucose + Anteisopentadecanoyllipoteichoic acid (n=24), linked, unsubstituted ⇌ 24 UDP + Anteisopentadecanoyllipoteichoic acid (n=24), linked, glucose substituted in the cytosol. anteisopentadecanoyl-lipoteichoic acid synthesis (n=24), linked, glucose substituted (EC 2.4.1.52), encoded by 1423828_._4_._peg_._892.
- 24 ATP + 24 D-Alanine + Anteisopentadecanoyllipoteichoic acid (n=24), linked, unsubstituted → 24 PPi + 24 AMP + 47 H+ + Anteisopentadecanoyllipoteichoic acid (n=24), linked, D-alanine substituted in the cytosol. anteisopentadecanoyl-lipoteichoic acid synthesis (n=24), unlinked, D-alanine substituted, encoded by 1423828_._4_._peg_._2188.
- ATP + Protein histidine ⇌ ADP + H+ + Protein N-pros-phosphohistidine in the cytosol. ATP:protein-L-histidine N(pi)-phosphotransferase (EC 2.7.13.1), encoded by 1423828_._4_._peg_._1973 or 1423828_._4_._peg_._1996 or 1423828_._4_._peg_._284 or 1423828_._4_._peg_._343.
- CTP + 1,2-dioctadec-11-enoyl-sn-glycerol 3-phosphate ⇌ PPi + H+ + CDP-1,2-dioctadec-11-enoylglycerol in the cytosol. CDP-diacylglycerol synthetase (n-C18:1) (EC 2.7.7.41), encoded by 1423828_._4_._peg_._46.
- CMP-N-acetylneuraminate + GM2 ⇌ CMP + H+ + GD2 in the cytosol. rxn06750 (EC 2.4.99.8), encoded by 1423828_._4_._peg_._671.
- CTP + 1,2-dihexadecanoyl-sn-glycerol 3-phosphate ⇌ PPi + H+ + CDP-1,2-dihexadecanoylglycerol in the cytosol. CDP-diacylglycerol synthetase (n-C16:0) (EC 2.7.7.41), encoded by 1423828_._4_._peg_._46.
- NADH + H+ + 4-methyl-trans-pent-2-enoyl-ACP → NAD + 4-methyl-pentanoyl-ACP in the cytosol. 4-methyl-trans-pent-2-enoyl-ACP:NAD+ oxidoreductase (A-specific) (EC 1.3.1.0), encoded by 1423828_._4_._peg_._2208.
- Malonyl-acyl-carrierprotein- + 4-methyl-pentanoyl-ACP → CO2 + ACP + 6-methyl-3-oxo-heptanoyl-ACP in the cytosol. 4-methyl-pentanoyl-ACP:malonyl-[acyl-carrier-protein] C-acyltransferase (decarboxylating) (EC 2.3.1.0), encoded by 1423828_._4_._peg_._1952 and 1423828_._4_._peg_._1956.
- NADH + H+ + 12-methyl-trans-tridec-2-enoyl-ACP → NAD + 12-methyl-tridecanoyl-ACP in the cytosol. 12-methyl-trans-tridec-2-enoyl-ACP:NAD+ oxidoreductase (A-specific) (EC 1.3.1.0), encoded by 1423828_._4_._peg_._2208.
- Malonyl-acyl-carrierprotein- + 12-methyl-tridecanoyl-ACP → CO2 + ACP + 14-methyl-3-oxo-pentadecanoyl-ACP in the cytosol. 12-methyl-tridecanoyl-ACP:malonyl-[acyl-carrier-protein] C-acyltransferase (decarboxylating) (EC 2.3.1.0), encoded by 1423828_._4_._peg_._1952 and 1423828_._4_._peg_._1956.
- Protein serine ⇌ [Protein]-D-serine in the cytosol. [Protein]-L-serine epimerase (EC 5.1.1.16), encoded by 1423828_._4_._peg_._957.
- ADP + ribose-5-phosphate ⇌ Phosphate + ADPribose in the cytosol. ADP:D-ribose-5-phosphate adenylyltransferase (EC 2.7.7.35), encoded by 1423828_._4_._peg_._894.
- 24 CDPglycerol + Diglucosyl-1,2 diisopentadecanoylglycerol ⇌ 24 CMP + 24 H+ + Isopentadecanoyllipoteichoic acid (n=24), linked, unsubstituted in the cytosol. isopentadecanoyl-lipoteichoic acid synthesis (n=24), linked, unsubstituted (EC 2.7.8.12), encoded by 1423828_._4_._peg_._887.
- 24 UDP-glucose + Isopentadecanoyllipoteichoic acid (n=24), linked, unsubstituted ⇌ 24 UDP + Isopentadecanoyllipoteichoic acid (n=24), linked, glucose substituted in the cytosol. isopentadecanoyl-lipoteichoic acid synthesis (n=24), linked, glucose substituted (EC 2.4.1.52), encoded by 1423828_._4_._peg_._892.
- 24 ATP + 24 D-Alanine + Isopentadecanoyllipoteichoic acid (n=24), linked, unsubstituted → 24 PPi + 24 AMP + 48 H+ + Isopentadecanoyllipoteichoic acid (n=24), linked, D-alanine substituted in the cytosol. isopentadecanoyl-lipoteichoic acid synthesis (n=24), unlinked, D-alanine substituted, encoded by 1423828_._4_._peg_._2188.
- CMP-N-acetylneuraminate + alpha-N-Acetylneuraminyl-2,3-beta-D-galactosyl-R ⇌ CMP + H+ + alpha-N-Acetylneuraminyl-2,8-alpha-N-acetylneuraminyl-2,3-beta-D- galactosyl-R in the cytosol. CMP-N-acetylneuraminate:alpha-N-acetylneuraminyl-2,3-beta-D-galactoside alpha-2,8-N-acetylneuraminyltransferase (EC 2.4.99.8), encoded by 1423828_._4_._peg_._671.
- 3-Lysolecithin ⇌ 2-Lysolecithin in the cytosol. Lysolecithin 2,3-acylmutase (EC 5.4.1.1), encoded by 1423828_._4_._peg_._321.
- CTP + 1,2-diisopentadecanoyl-sn-glycerol 3-phosphate ⇌ PPi + H+ + CDP-1,2-diisopentadecanoylglycerol in the cytosol. isopentadecanoyl-phosphatidate cytidylyltransferase (EC 2.7.7.41), encoded by 1423828_._4_._peg_._46.
- NAD + Dihydrolipoamide ⇌ NADH + H+ + Lipoamide in the cytosol. Dihydrolipoamide:NAD+ oxidoreductase (EC 1.8.1.4), encoded by 1423828_._4_._peg_._1265.
- H2O + cellobiose 6-phoshate → D-Glucose + D-glucose-6-phosphate in the cytosol. 6-phospho-beta-D-glucosyl-(1->4)-D-glucose 6-phosphoglucohydrolase (EC 3.2.1.86), encoded by (1423828_._4_._peg_._1612 or 1423828_._4_._peg_._1620 or 1423828_._4_._peg_._1629 or 1423828_._4_._peg_._1634 or 1423828_._4_._peg_._1812 or 1423828_._4_._peg_._2213 or 1423828_._4_._peg_._330) or (1423828_._4_._peg_._1612 or 1423828_._4_._peg_._1620 or 1423828_._4_._peg_._1629 or 1423828_._4_._peg_._1634 or 1423828_._4_._peg_._1812 or 1423828_._4_._peg_._2213 or 1423828_._4_._peg_._330).
- NADH + H+ + 8-methyl-trans-non-2-enoyl-ACP → NAD + 8-methyl-nonanoyl-ACP in the cytosol. 8-methyl-trans-non-2-enoyl-ACP:NAD+ oxidoreductase (A-specific) (EC 1.3.1.0), encoded by 1423828_._4_._peg_._2208.
- Malonyl-acyl-carrierprotein- + 8-methyl-nonanoyl-ACP → CO2 + ACP + 10-methyl-3-oxo-undecanoyl-ACP in the cytosol. 8-methyl-nonanoyl-ACP:malonyl-[acyl-carrier-protein] C-acyltransferase (decarboxylating) (EC 2.3.1.0), encoded by 1423828_._4_._peg_._1952 and 1423828_._4_._peg_._1956.
- 24 CDPglycerol + Diglucosyl-1,2 dimyristoylglycerol ⇌ 24 CMP + 24 H+ + Myristoyllipoteichoic acid (n=24), linked, unsubstituted in the cytosol. myristoyl-lipoteichoic acid synthesis (n=24), linked, unsubstituted (EC 2.7.8.12), encoded by 1423828_._4_._peg_._887.
- 24 ATP + 24 D-Alanine + Myristoyllipoteichoic acid (n=24), linked, unsubstituted → 24 PPi + 24 AMP + 50 H+ + Myristoyllipoteichoic acid (n=24), linked, D-alanine substituted in the cytosol. myristoyl-lipoteichoic acid synthesis (n=24), unlinked, D-alanine substituted, encoded by 1423828_._4_._peg_._2188.
- 24 UDP-glucose + Myristoyllipoteichoic acid (n=24), linked, unsubstituted ⇌ 24 UDP + Myristoyllipoteichoic acid (n=24), linked, glucose substituted in the cytosol. myristoyl-lipoteichoic acid synthesis (n=24), linked, glucose substituted (EC 2.4.1.52), encoded by 1423828_._4_._peg_._892.
- ATP + NH3 + Undecaprenyl-diphospho-N-acetylmuramoyl--N-acetylglucosamine-L-ala-D-glu-meso-2-6-diaminopimeloyl-D-ala-D-ala → ADP + Phosphate + H+ + Undecaprenyl-diphospho-N-acetylmuramoyl-(N-acetylglucosamine)-L-alanyl-D-glutaminyl-meso-2,6-diaminopimeloyl-D-alanyl-D-alanine in the cytosol. Undecaprenyl-diphospho-N-acetylmuramoyl-(N-acetylglucosamine)- (EC 6.3.1.2), encoded by 1423828_._4_._peg_._2095.
- 45 CDPglycerol + N-Acetyl-beta-D-mannosaminyl-1,4-N-acetyl-D- glucosaminyldiphosphoundecaprenol ⇌ 45 CMP + 45 H+ + Prenol-45n teichoic acid in the cytosol. CDP-glycerol:poly(glycerophosphate) glycerophosphotransferase (EC 2.7.8.12), encoded by 1423828_._4_._peg_._887 and 1423828_._4_._peg_._887.
- 45 UDP-glucose + Prenol-45n teichoic acid ⇌ 45 UDP + Prenol-45n teichoic acid-glucose substituted in the cytosol. Poly(glycerol-phosphate) alpha-glucosyltransferase (EC 2.4.1.52), encoded by 1423828_._4_._peg_._892.
- 45 ATP + 45 D-Alanine + Prenol-45n teichoic acid → 45 PPi + 45 AMP + 90 H+ + Prenol-45n teichoic acid-alanine substituted in the cytosol. D-alanine-poly(phosphoribitol) ligase (EC 6.1.1.13), encoded by 1423828_._4_._peg_._2188 and 1423828_._4_._peg_._2190 and 1423828_._4_._peg_._2191.
- AMP + Triphosphate ⇌ ADP + PPi in the cytosol. adenylate kinase (Inorganic triphosphate), encoded by 1423828_._4_._peg_._1080.
- H2O + 5-Hydroxyisourate → CO2 + H+ + Allantoin in the cytosol. rxn04133, no gene assigned.
- 24 CDPglycerol + Diglucosyl-1,2 dipalmitoylglycerol ⇌ 24 CMP + 24 H+ + Palmitoyllipoteichoic acid (n=24), linked, unsubstituted in the cytosol. palmitoyl-lipoteichoic acid synthesis (n=24), linked, unsubstituted (EC 2.7.8.12), encoded by 1423828_._4_._peg_._887.
- 24 UDP-glucose + Palmitoyllipoteichoic acid (n=24), linked, unsubstituted ⇌ 24 UDP + Palmitoyllipoteichoic acid (n=24), linked, glucose substituted in the cytosol. palmitoyl-lipoteichoic acid synthesis (n=24), linked, glucose substituted (EC 2.4.1.52), encoded by 1423828_._4_._peg_._892.
- 24 ATP + 24 D-Alanine + Palmitoyllipoteichoic acid (n=24), linked, unsubstituted → 24 PPi + 24 AMP + 48 H+ + Palmitoyllipoteichoic acid (n=24), linked, D-alanine substituted in the cytosol. palmitoyl-lipoteichoic acid synthesis (n=24), unlinked, D-alanine substituted, encoded by 1423828_._4_._peg_._2188.
- H2O2 + trdrd → 2 H2O + trdox in the cytosol. hydrogen peroxide reductase (thioredoxin) (EC 1.11.1.-), encoded by Thioredoxin.
- NADH + H+ + trans-Octodec-2-enoyl-ACP → NAD + Octodecanoyl-ACP in the cytosol. trans-Octodec-2-enoyl-ACP:NAD+ oxidoreductase (A-specific) (EC 1.3.1.0), encoded by 1423828_._4_._peg_._2208.
- CTP + 1,2-ditetradecanoyl-sn-glycerol 3-phosphate ⇌ PPi + H+ + CDP-1,2-ditetradecanoylglycerol in the cytosol. CDP-diacylglycerol synthetase (n-C14:0) (EC 2.7.7.41), encoded by 1423828_._4_._peg_._46.
- 2-Dehydropantoate ⇌ Formaldehyde + 3-Methyl-2-oxobutanoate in the cytosol. 2-dehydropantoate formaldehyde-lyase (3-methyl-2-oxobutanoate-forming) (EC 2.1.2.11, 4.1.2.12), encoded by 1423828_._4_._peg_._1842.
- NAD + Formaldehyde + Mycothiol ⇌ NADH + H+ + S-Formylmycothiol in the cytosol. formaldehyde:NAD+ oxidoreductase (mycothiol-formylating) (EC 1.2.1.-, 1.2.1.66), encoded by 1423828_._4_._peg_._1601.
- O2 + 2-Octaprenyl-6-methoxyphenol → H2O + 2-Octaprenyl-6-methoxy-1,4-benzoquinone in the cytosol. 2-octaprenyl-6-methoxyphenol hydroxylase, no gene assigned.
- Isopentenyldiphosphate + all-trans-Hexaprenyl diphosphate → PPi + H+ + all-trans-Heptaprenyl diphosphate in the cytosol. trans-hexaprenyltranstransferase (EC 2.5.1.-, 2.5.1.30), no gene assigned.
- Isopentenyldiphosphate + all-trans-Heptaprenyl diphosphate → PPi + H+ + Farnesylfarnesylgeraniol in the cytosol. rxn12008 (EC 2.5.1.-), no gene assigned.
- O2 + 2 2-Octaprenylphenol → 2 2-Octaprenyl-6-hydroxyphenol in the cytosol. 2-octaprenylphenol hydroxylase, no gene assigned.
- H2O + Adenosine 3-5-bisphosphate → Phosphate + AMP in the cytosol. Adenosine 3',5'-bisphosphate 3'-phosphohydrolase (EC 3.1.3.7), no gene assigned.
- NAD + H+ + 2 Cob(I)yrinate diamide → NADH + 2 Cob(II)yrinate diamide in the cytosol. cob(II)yrinic acid a,c-diamide reductase, no gene assigned.
- H+ + Glycerophosphoethanolamine + ocdca → H2O + 2-Acyl-sn-glycero-3-phosphoethanolamine (n-C18:0) in the cytosol. Lysophospholipase L2 (2-acylglycerophosphoethanolamine, n-C18:0) (EC 3.1.1.5), no gene assigned.
- H+ + ocdca + 2-Acyl-sn-glycero-3-phosphoethanolamine (n-C18:0) → H2O + phosphatidylethanolamine dioctadecanoyl in the cytosol. Phospholipase A1 (phosphatidylethanolamine, n-C18:0) (periplasm) (EC 3.1.1.32), no gene assigned.
- H+ + ocdca + Glycerophosphoglycerol → H2O + 1-Acyl-sn-glycero-3-phosphoglycerol octadecanoyl in the cytosol. Lysophospholipase L1 (2-acylglycerophosphoglycerol, n-C18:0) (periplasm) (EC 3.1.1.5), no gene assigned.
- H+ + ocdca + 1-Acyl-sn-glycero-3-phosphoglycerol octadecanoyl → H2O + Phosphatidylglycerol dioctadecanoyl in the cytosol. Phospholipase A2 (phosphatidylglycerol, n-C18:0) (periplasm) (EC 3.1.1.4), no gene assigned.
- 2 Phosphatidylglycerol dioctadecanoyl → Glycerol + Stearoylcardiolipin (B. subtilis) in the cytosol. stearoyl-cardiolipin synthase, no gene assigned.
- H2O + 30 UDP-glucose + 30 UDP-N-acetyl-D-galactosamine → 30 UDP + 30 H+ + 30 UMP + tcam in the cytosol. TECA4S, no gene assigned.
- S-Adenosyl-L-methionine + Tetrahydropteroyltri-L-glutamate → S-Adenosyl-homocysteine + H+ + 5-Methyltetrahydropteroyltri-L-glutamate in the cytosol. Methyltransferase (EC 2.1.1.-), encoded by 1423828_._4_._peg_._496.
- S-Adenosyl-homocysteine + H+ + Acetaldehyde + Cobalt-precorrin 6 → H2O + S-Adenosyl-L-methionine + Cobalt-precorrin 5 in the cytosol. precorrin-5 C1-methyltransferase (EC 2.1.1.-), no gene assigned.
- S-Adenosyl-homocysteine + H+ + Menaquinone 7 → S-Adenosyl-L-methionine + 2dmmq7 in the cytosol. S-adenosylmethione:2-demthylmenaquinone methyltransferase (menaquinone 7), no gene assigned.
- NADH + CO2 + PPi + H+ + 2dmmq7 → NAD + 1-4-Dihydroxy-2-naphthoate + all-trans-Heptaprenyl diphosphate in the cytosol. 1,4-dihydroxy-2-naphthoate octaprenyltransferase, no gene assigned.
- S-Adenosyl-homocysteine + Cobalt-precorrin 3 → S-Adenosyl-L-methionine + 2 H+ + Cobalt-precorrin 2 in the cytosol. Cobalt-precorrin-2 C(20)-methyltransferase (EC 2.1.1.151), no gene assigned.
- CO2 + 2 S-Adenosyl-homocysteine + H+ + Cobalt-precorrin 8 → 2 S-Adenosyl-L-methionine + Cobalt-precorrin 6B in the cytosol. precorrin-6Y C5,15-methyltransferase (decarboxylating) (EC 2.1.1.132), no gene assigned.
- ATP + H2CO3 + Holo-[carboxylase] ⇌ ADP + Phosphate + H+ + Carboxybiotin-carboxyl-carrier protein in the cytosol. biotin-carboxyl-carrier-protein:carbon-dioxide ligase (ADP-forming) (EC 6.3.4.14), encoded by 1423828_._4_._peg_._1957 and 1423828_._4_._peg_._1959.
- Acetyl-CoA + Carboxybiotin-carboxyl-carrier protein → Malonyl-CoA + Holo-[carboxylase] in the cytosol. Acetyl-CoA:carbon-dioxide ligase (ADP-forming) (EC 6.4.1.2), encoded by 1423828_._4_._peg_._1960 and 1423828_._4_._peg_._1961.
- ADPglucose + glycogen(n-1) ⇌ ADP + Glycogen in the cytosol. glycogen synthase (ADPGlc) (EC 2.4.1.21), encoded by 1423828_._4_._peg_._290.
- Phosphate + Glycogen ⇌ Glucose-1-phosphate + glycogen(n-1) in the cytosol. 1,4-alpha-glucan-branching enzyme, encoded by 1423828_._4_._peg_._291.